One subsystem of KBase model GCF_000023445.1, a genome-scale metabolic model of Maridesulfovibrio salexigens DSM 2638: 7 reactions and 13 genes.
The model file names no subsystems; reactions are grouped by the subsystem or pathway that their identifiers have in BiGG, VMH, KEGG or MetaCyc, so a group may be only a fragment of its pathway.

1. oxaloacetate carboxy-lyase (pyruvate-forming), EC 1.1.1.38, 1.1.1.40, 4.1.1.112
   Oxaloacetate + H+ -> CO2 + Pyruvate  (cytosol)
   Genes: DESAL_RS03900

2. ATP:pyruvate,water phosphotransferase, EC 2.7.9.2
   H2O + ATP + Pyruvate -> Phosphate + AMP + Phosphoenolpyruvate + 3 H+  (cytosol)
   Genes: DESAL_RS11060 and DESAL_RS09330

3. Acetyl-CoA:formate C-acetyltransferase, EC 2.3.1.54
   Acetyl-CoA + Formate <-> CoA + Pyruvate  (cytosol)
   Genes: (DESAL_RS02360 and DESAL_RS17990 and DESAL_RS10500) or (DESAL_RS17995 and DESAL_RS02365 and DESAL_RS10505)

4. Acetyl phosphate phosphohydrolase, EC 3.6.1.7
   H2O + Acetylphosphate -> Phosphate + Acetate + H+  (cytosol)
   Genes: DESAL_RS03240

5. (S)-Malate:NADP+ oxidoreductase(oxaloacetate-decarboxylating), EC 1.1.1.40
   NADP + L-Malate -> NADPH + CO2 + Pyruvate  (cytosol)
   Genes: DESAL_RS03645

6. (R)-S-Lactoylglutathione hydrolase, EC 3.1.2.6
   H2O + (R)-S-Lactoylglutathione -> GSH + H+ + D-Lactate  (cytosol)
   Genes: DESAL_RS04305

7. (R)-S-Lactoylglutathione methylglyoxal-lyase (isomerizing), EC 4.4.1.5
   (R)-S-Lactoylglutathione <-> GSH + 2-Oxopropanal  (cytosol)
   Genes: DESAL_RS12405

Subsystem: Pyruvate metabolism